bin9.mdl (vicru93/Community-scale-metabolic-modelling-in-AD): molybdenum cofactor biosynthesis
Organism: an organism or community that the file does not name
6 reactions and 12 genes.
The model file names no subsystems; reactions are grouped by the subsystem or pathway that their identifiers have in BiGG, VMH, KEGG or MetaCyc, so a group may be only a fragment of its pathway.

1. ATP phosphohydrolase (molybdate-importing) (rxn05619_c0), EC 3.6.3.29
   H2O [cytosol] + ATP [cytosol] + Molybdate [extracellular space] → ADP [cytosol] + Phosphate [cytosol] + H+ [cytosol] + Molybdate [cytosol]
   Genes: bin9_SPAdes_re-assembly_contigs.fa_assembly.RAST.CDS.215 and bin9_SPAdes_re-assembly_contigs.fa_assembly.RAST.CDS.215_mRNA

2. adenylyl-molybdopterin:molybdate molybdate transferase (AMP-forming) (rxn16583_c0), EC 2.10.1.1
   H+ + Molybdate + 5'-O-{[({[(5aR,8R,9aR)-2-amino-4-oxo-6-sulfanyl-7-sulfido-3,5,5a,8,9a,10-hexahydro-4H-pyrano[3,2-g]pteridin-8-yl]methoxy}phosphinato)oxy]phosphinato}adenosine → H2O + AMP + Mo-molybdopterin  (cytosol)
   Genes: bin9_SPAdes_re-assembly_contigs.fa_assembly.RAST.CDS.11_mRNA and bin9_SPAdes_re-assembly_contigs.fa_assembly.RAST.CDS.11 and bin9_SPAdes_re-assembly_contigs.fa_assembly.RAST.CDS.318_mRNA and bin9_SPAdes_re-assembly_contigs.fa_assembly.RAST.CDS.318

3. [c0] (rxn45996_c0), EC 4.6.1.17
   H2O + (8S)-3',8-cyclo-7,8-dihydroguanosine 5'-triphosphate ⇌ PPi + 8-amino-2,12,12-trihydroxy-4,4a,5a,6,9,10,11,11a,12,12a-decahydro-[1,3,2]dioxaphosphinino[4',5':5,6]pyrano[3,2-g]pteridine 2-oxide  (cytosol)
   Genes: bin9_SPAdes_re-assembly_contigs.fa_assembly.RAST.CDS.1062_mRNA and bin9_SPAdes_re-assembly_contigs.fa_assembly.RAST.CDS.1062

4. [c0] (rxn41896_c0), EC 2.8.1.12
   H2O + 8-amino-2,12,12-trihydroxy-4,4a,5a,6,9,10,11,11a,12,12a-decahydro-[1,3,2]dioxaphosphinino[4',5':5,6]pyrano[3,2-g]pteridine 2-oxide + 2 Thiocarboxylated-MPT-synthases ⇌ 4 H+ + Molybdopterin + 2 C-terminal Gly-Gly residue  (cytosol)
   Genes: bin9_SPAdes_re-assembly_contigs.fa_assembly.RAST.CDS.844_mRNA and bin9_SPAdes_re-assembly_contigs.fa_assembly.RAST.CDS.844

5. thiocarboxylated molybdopterin synthase:cyclic pyranopterin monophosphate sulfurtransferase (rxn24830_c0), EC 2.8.1.12
   Molybdopterin + 2 MPT-Synthases [c0] → H2O + 8-amino-2,12,12-trihydroxy-4,4a,5a,6,9,10,11,11a,12,12a-decahydro-[1,3,2]dioxaphosphinino[4',5':5,6]pyrano[3,2-g]pteridine 2-oxide + 2 Thiocarboxylated-MPT-synthases  (cytosol)
   Genes: bin9_SPAdes_re-assembly_contigs.fa_assembly.RAST.CDS.844_mRNA and bin9_SPAdes_re-assembly_contigs.fa_assembly.RAST.CDS.844

6. ATP:molybdopterin adenylyltransferase (rxn16574_c0), EC 2.7.7.75
   ATP + Molybdopterin ⇌ PPi + 5'-O-{[({[(5aR,8R,9aR)-2-amino-4-oxo-6-sulfanyl-7-sulfido-3,5,5a,8,9a,10-hexahydro-4H-pyrano[3,2-g]pteridin-8-yl]methoxy}phosphinato)oxy]phosphinato}adenosine  (cytosol)
   Genes: bin9_SPAdes_re-assembly_contigs.fa_assembly.RAST.CDS.1237_mRNA and bin9_SPAdes_re-assembly_contigs.fa_assembly.RAST.CDS.1237